One subsystem of ModelinRefCondition_peptido_syn (SystemsBioinformatics/cbmpy), a genome-scale metabolic model of an organism or community that the file does not name: 10 reactions.
The model file names no subsystems; reactions are grouped by the subsystem or pathway that their identifiers have in BiGG, VMH, KEGG or MetaCyc, so a group may be only a fragment of its pathway.

1. Imidazole acetaldeyde dehydrogenase, EC 1.2.1.3
   NAD+ + H2O + Imidazole-4-acetaldehyde -> 2 H+ + NADH + Imidazole-4-acetate  (cytosol)

2. phosphoribosylpyrophosphate synthetase, EC 2.7.6.1
   ATP + alpha-D-Ribose 5-phosphate <-> H+ + AMP + 5-Phospho-alpha-D-ribose 1-diphosphate  (cytosol)

3. ATP phosphoribosyltransferase, EC 2.4.2.17
   ATP + 5-Phospho-alpha-D-ribose 1-diphosphate -> Diphosphate + 1-(5-Phosphoribosyl)-ATP  (cytosol)

4. phosphoribosyl-ATP pyrophosphatase, EC 3.6.1.31
   H2O + 1-(5-Phosphoribosyl)-ATP -> H+ + Diphosphate + 1-(5-Phosphoribosyl)-AMP  (cytosol)

5. phosphoribosyl-AMP cyclohydrolase, EC 3.5.4.19
   H2O + 1-(5-Phosphoribosyl)-AMP -> 1-(5-Phosphoribosyl)-5-[(5-phosphoribosylamino)methylideneamino]imidazole-4-carboxamide  (cytosol)

6. Imidazole-glycerol-3-phosphate synthase, EC 2.4.2.-, 4.1.3.-, 4.3.2.
   L-Glutamine + 5-[(5-phospho-1-deoxyribulos-1-ylamino)methylideneamino]-1-(5-phosphoribosyl)imidazole-4-carboxamide -> H+ + L-Glutamate + 5-Amino-1-(5-Phospho-D-ribosyl)imidazole-4-carboxamide + D-erythro-1-(Imidazol-4-yl)glycerol 3-phosphate  (cytosol)

7. imidazoleglycerol-phosphate dehydratase, EC 4.2.1.19
   D-erythro-1-(Imidazol-4-yl)glycerol 3-phosphate -> H2O + 3-(Imidazol-4-yl)-2-oxopropyl phosphate  (cytosol)

8. histidinol-phosphate transaminase, EC 2.6.1.9
   L-Glutamate + 3-(Imidazol-4-yl)-2-oxopropyl phosphate -> 2-Oxoglutarate + L-Histidinol phosphate  (cytosol)

9. histidinol-phosphatase, EC 3.1.3.15
   H2O + L-Histidinol phosphate -> Phosphate + L-Histidinol  (cytosol)

10. histidinol dehydrogenase, EC 1.1.1.23
   2 NAD+ + H2O + L-Histidinol -> 3 H+ + 2 NADH + L-Histidine  (cytosol)

Subsystem: Histidine metabolism